dissimilatory sulfate reduction I (to hydrogen sufide)) in an organism or community that the file does not name
Subsystem of GCA_900537995.1 (dienerlab/2026_strain_course), a genome-scale metabolic model of an organism or community that the file does not name. It holds 3 reactions and 3 genes.

1. ATP:sulfate adenylyltransferase, EC 2.7.7.4
   ATP + Sulfate ⇌ PPi + APS  (cytosol)
   Genes: LR027880_1_3369 and LR027880_1_3370

2. AMP,sulfite:acceptor oxidoreductase (adenosine-5'-phosphosulfate-forming), EC 1.8.99.2
   APS + FADH2 → 2 H+ + AMP + FAD + Sulfite  (cytosol)
   Genes: LR027880_1_3372

3. ATP:selenate adenylyltransferase, EC 2.7.7.4
   ATP + Selenate → PPi + H+ + Adenylylselenate  (cytosol)
   Genes: LR027880_1_3369 and LR027880_1_3370

Genes: LR027880_1_3369, LR027880_1_3370, LR027880_1_3372